Chlorocyclohexane and chlorobenzene degradation - Burkholderia pseudomallei BPC006
KEGG pathway bpq00361
Organism: Burkholderia pseudomallei BPC006 (Prokaryotes > Bacteria > Betaproteobacteria > Burkholderia)
Derived from the reference map by orthology, which does not show that the pathway is active here.
Only part of this genome's gene assignments is listed here.
Class: Metabolism > Xenobiotics biodegradation and metabolism

Reactions
2,5-Dichloro-carboxymethylenebut-2-en-4-olide => 2,5-Dichloro-4-oxohex-2-enedioate. 2,5-Dichloro-carboxymethylenebut-2-en-4-olide + H2O <=> 2,5-Dichloro-4-oxohex-2-enedioate (R06835, EC 3.1.1.45). Catalysed by carboxymethylenebutenolidase: BPC006_I3955, BPC006_II2366.
Chloroacetic acid => Glycolate. Chloroacetic acid + H2O <=> Glycolate + Hydrochloric acid (R05287, EC 3.8.1.2). Catalysed by 2-haloacid dehalogenase: BPC006_I2574.
cis-2-Chloro-4-carboxymethylenebut-2-en-1,4-olide => 2-Chloromaleylacetate. cis-2-Chloro-4-carboxymethylenebut-2-en-1,4-olide + H2O <=> 2-Chloromaleylacetate (R05511, EC 3.1.1.45). Catalysed by carboxymethylenebutenolidase: BPC006_I3955, BPC006_II2366.
trans-4-Carboxymethylenebut-2-en-4-olide => 2-Maleylacetate. trans-4-Carboxymethylenebut-2-en-4-olide + H2O <=> 2-Maleylacetate (R06838, EC 3.1.1.45). Catalysed by carboxymethylenebutenolidase: BPC006_I3955, BPC006_II2366.
4-Chlorocatechol => 3-Chloro-cis,cis-muconate. 4-Chlorocatechol + Oxygen <=> 3-Chloro-cis,cis-muconate (R04258, EC 1.13.11.1). Catalysed by catechol 1,2-dioxygenase: BPC006_II2529.
cis-4-Carboxymethylenebut-2-en-4-olide => 2-Maleylacetate. cis-4-Carboxymethylenebut-2-en-4-olide + H2O <=> 2-Maleylacetate (R03893, EC 3.1.1.45). Catalysed by carboxymethylenebutenolidase: BPC006_I3955, BPC006_II2366.
Protoanemonin => cis-Acetylacrylate. Protoanemonin + H2O <=> cis-Acetylacrylate (R05510, EC 3.1.1.45). Catalysed by carboxymethylenebutenolidase: BPC006_I3955, BPC006_II2366.
Tetrachlorocatechol => Tetrachloro-cis,cis-muconate. Tetrachlorocatechol + Oxygen <=> Tetrachloro-cis,cis-muconate (R09134, EC 1.13.11.1). Catalysed by catechol 1,2-dioxygenase: BPC006_II2529.
2,3,5-Trichlorodienelactone => 2,3,5-Trichloromaleylacetate. 2,3,5-Trichlorodienelactone + H2O <=> 2,3,5-Trichloromaleylacetate (R09136, EC 3.1.1.45). Catalysed by carboxymethylenebutenolidase: BPC006_I3955, BPC006_II2366.
